Nostoc-punctiforme (paromita98/RECONSTRUCTION-OF-GENOME-SCALE-METABOLIC-MODEL): beta-alanine degradation I
Organism: Nostoc punctiforme
4 reactions.

reaction | equation | compartment | EC | gene rule | PMID
rxn00657_c0: beta-alanine:2-oxoglutarate aminotransferase | 2-Oxoglutarate + beta-Alanine ⇌ L-Glutamate + 3-Oxopropanoate | cytosol | 2.6.1.19 | - | -
rxn00501_c0: 3-Oxopropanoate:NAD+ oxidoreductase (decarboxylating, CoA-acetylating) | NAD + CoA + 3-Oxopropanoate → CO2 + NADH + Acetyl-CoA | cytosol | 1.2.1.18 | - | -
rxn00502_c0: 3-Oxopropanoate:NADP+ oxidoreductase (decarboxylating, CoA-acetylating) | NADP + CoA + 3-Oxopropanoate → CO2 + NADPH + Acetyl-CoA | cytosol | 1.2.1.18 | - | -
rxn00532_c0: 3-oxopropanoate:NADP+ oxidoreductase (CoA-malonylating) | NADP + CoA + 3-Oxopropanoate ⇌ H+ + NADPH + Malonyl-CoA | cytosol | 1.2.1.18 | - | -